Genome-scale model of Yarrowia lipolytica W29 (yhong075-sketch/iyali26_gem): Lysine degradation
Organism: Yarrowia lipolytica
3 reactions and 3 genes.

1. 2-oxoadipate dehydrogenase (R1975), EC 1.3.8.6
   NAD + CoA + 2-oxoadipic acid + 2 H+_p+1 => NADH + CO2 + glutaryl-CoA  (mitochondria)
   Genes: COBRAProtein984 [YALI1F31153g]

2. crotonyl-CoA hydratase (R1978), EC 4.2.1.17
   H2O + crotonoyl-CoA <=> (S)-3-hydroxybutanoyl-CoA  (mitochondria)
   Genes: YALI1_B14044g [YALI1B14044g]

3. (S)-3-Hydroxybutanoyl-CoA oxidoreductase (R1979), EC 1.1.1.35, 1.1.1.211, 1.1.1.178
   NAD + (S)-3-hydroxybutanoyl-CoA => NADH + acetoacetyl-CoA  (mitochondria)
   Genes: YALI1_C12024g [YALI1C12024g]

Genes: COBRAProtein984, YALI1_B14044g, YALI1_C12024g